Pathway: Biosynthesis of secondary metabolites - Dyadobacter fermentans (part 3 of 3)
KEGG pathway dfe01110
Organism: Dyadobacter fermentans (Prokaryotes > Bacteria > Bacteroidota > Dyadobacter)
Projected from a reference pathway through KEGG orthologs, so not all of it need apply to this organism.

Further reactions
* sn-Glycerol 3-phosphate <=> Glycerone phosphate. sn-Glycerol 3-phosphate + NAD+ <=> Glycerone phosphate + NADH + H+ (R00842, EC 1.1.1.94). Catalysed by glycerol-3-phosphate dehydrogenase (NAD(P)+): Dfer_2864.
* sn-Glycerol 3-phosphate <=> Glycerone phosphate. sn-Glycerol 3-phosphate + NADP+ <=> Glycerone phosphate + NADPH + H+ (R00844, EC 1.1.1.94). Catalysed by glycerol-3-phosphate dehydrogenase (NAD(P)+): Dfer_2864.
* sn-Glycerol 3-phosphate <=> Glycerone phosphate. sn-Glycerol 3-phosphate + FAD <=> Glycerone phosphate + FADH2 (R00848, EC 1.1.5.3). Catalysed by glycerol-3-phosphate dehydrogenase: Dfer_2005.
* sn-Glycerol 3-phosphate <=> 1-Acyl-sn-glycerol 3-phosphate. Acyl phosphate + sn-Glycerol 3-phosphate <=> 1-Acyl-sn-glycerol 3-phosphate + Orthophosphate (R12241, EC 2.3.1.275). Catalysed by acyl phosphate:glycerol-3-phosphate acyltransferase: Dfer_3740.
* D-Ribulose 5-phosphate <=> D-Xylulose 5-phosphate (R01529, EC 5.1.3.1). Catalysed by ribulose-phosphate 3-epimerase: Dfer_5109.
* 2-Polyprenyl-6-methoxy-1,4-benzoquinone <=> 2-Polyprenyl-3-methyl-6-methoxy-1,4-benzoquinone. 2-Polyprenyl-6-methoxy-1,4-benzoquinone + S-Adenosyl-L-methionine <=> 2-Polyprenyl-3-methyl-6-methoxy-1,4-benzoquinone + S-Adenosyl-L-homocysteine (R08774). Catalysed by demethylmenaquinone methyltransferase / 2-methoxy-6-polyprenyl-1,4-benzoquinol methylase: Dfer_4023.
* D-Fructose 6-phosphate <=> D-Fructose 1,6-bisphosphate. ATP + D-Fructose 6-phosphate <=> ADP + D-Fructose 1,6-bisphosphate (R00756, EC 2.7.1.11). Catalysed by 6-phosphofructokinase 1: Dfer_3102; 6-phosphofructokinase 2: Dfer_4571.
* D-Fructose 1,6-bisphosphate <=> Glycerone phosphate + D-Glyceraldehyde 3-phosphate (R01068, EC 4.1.2.13). Catalysed by fructose-bisphosphate aldolase, class II: Dfer_2688, Dfer_5696.
* D-Glyceraldehyde 3-phosphate <=> Glycerone phosphate (R01015, EC 5.3.1.1). Catalysed by triosephosphate isomerase (TIM): Dfer_3869.
* D-Glyceraldehyde 3-phosphate <=> 3-Phospho-D-glyceroyl phosphate. D-Glyceraldehyde 3-phosphate + Orthophosphate + NAD+ <=> 3-Phospho-D-glyceroyl phosphate + NADH + H+ (R01061, EC 1.2.1.12). Catalysed by glyceraldehyde 3-phosphate dehydrogenase (phosphorylating): Dfer_1046.
* D-Glyceraldehyde 3-phosphate + D-Fructose 6-phosphate <=> D-Erythrose 4-phosphate + D-Xylulose 5-phosphate. D-Fructose 6-phosphate + D-Glyceraldehyde 3-phosphate <=> D-Erythrose 4-phosphate + D-Xylulose 5-phosphate (R01067, EC 2.2.1.1). Catalysed by transketolase: Dfer_2126, Dfer_2127, Dfer_2935, Dfer_2936, Dfer_5103, Dfer_5105.
* D-Glyceraldehyde 3-phosphate + Sedoheptulose 7-phosphate <=> D-Xylulose 5-phosphate + D-Ribose 5-phosphate. Sedoheptulose 7-phosphate + D-Glyceraldehyde 3-phosphate <=> D-Ribose 5-phosphate + D-Xylulose 5-phosphate (R01641, EC 2.2.1.1). Catalysed by transketolase: Dfer_2126, Dfer_2127, Dfer_2935, Dfer_2936, Dfer_5103, Dfer_5105.
* D-Ribose 5-phosphate <=> 5-Phospho-alpha-D-ribose 1-diphosphate. ATP + D-Ribose 5-phosphate <=> AMP + 5-Phospho-alpha-D-ribose 1-diphosphate (R01049, EC 2.7.6.1). Catalysed by ribose-phosphate pyrophosphokinase: Dfer_0421.
* D-Ribose 5-phosphate <=> D-Ribulose 5-phosphate (R01056, EC 5.3.1.6). Catalysed by ribose 5-phosphate isomerase A: Dfer_2177; ribose 5-phosphate isomerase B: Dfer_4874.
* D-Glyceraldehyde 3-phosphate + Sedoheptulose 7-phosphate <=> D-Erythrose 4-phosphate + D-Fructose 6-phosphate. Sedoheptulose 7-phosphate + D-Glyceraldehyde 3-phosphate <=> D-Erythrose 4-phosphate + D-Fructose 6-phosphate (R08575, EC 2.2.1.2). Catalysed by transaldolase: Dfer_5045.
* D-Fructose 6-phosphate <=> D-Fructose 1,6-bisphosphate. D-Fructose 1,6-bisphosphate + H2O <=> D-Fructose 6-phosphate + Orthophosphate (R00762, EC 3.1.3.11). Catalysed by fructose-1,6-bisphosphatase I: Dfer_4096.
* 2-Oxoadipate <=> Glutaryl-CoA. 2-Oxoadipate + CoA + NAD+ <=> Glutaryl-CoA + CO2 + NADH + H+ (R01933, EC 1.2.1.-). Catalysed by dihydrolipoyl dehydrogenase: Dfer_3995; 2-oxoglutarate dehydrogenase E2 component (dihydrolipoamide succinyltransferase): Dfer_0455, Dfer_5753.
* Glutaryl-CoA <=> Crotonoyl-CoA. Glutaryl-CoA + Electron-transferring flavoprotein <=> Crotonoyl-CoA + Reduced electron-transferring flavoprotein + CO2 (R02488, EC 1.3.8.6). Catalysed by glutaryl-CoA dehydrogenase: Dfer_2638, Dfer_5685.
* Deacetylcephalosporin C <=> Cephalosporin C. Cephalosporin C + H2O <=> Deacetylcephalosporin C + Acetate (R03062, EC 3.1.1.41). Catalysed by cephalosporin-C deacetylase: Dfer_1236.
* Cephalosporin C <=> (7R)-7-(5-Carboxy-5-oxopentanoyl)aminocephalosporinate. Cephalosporin C + H2O + Oxygen <=> (7R)-7-(5-Carboxy-5-oxopentanoyl)aminocephalosporinate + Ammonia + Hydrogen peroxide (R07400, EC 1.4.3.3). Catalysed by D-amino-acid oxidase: Dfer_4743.
* Indole <=> L-Tryptophan. L-Serine + Indole <=> L-Tryptophan + H2O (R00674, EC 4.2.1.20). Catalysed by tryptophan synthase alpha chain: Dfer_3798; tryptophan synthase beta chain: Dfer_3795.
* L-Arginine <=> L-Citrulline. L-Arginine + H2O <=> L-Citrulline + Ammonia (R00552, EC 3.5.3.6). Catalysed by arginine deiminase: Dfer_5777.
* L-Arginine <=> Agmatine. L-Arginine <=> Agmatine + CO2 (R00566, EC 4.1.1.19). Catalysed by arginine decarboxylase: Dfer_3427.
* Agmatine <=> N-Carbamoylputrescine. Agmatine + H2O <=> N-Carbamoylputrescine + Ammonia (R01416, EC 3.5.3.12). Catalysed by agmatine deiminase: Dfer_2630.
* Agmatine <=> N1-[(S)-3-amino-3-carboxypropyl]agmatine. N1-[(S)-3-amino-3-carboxypropyl]agmatine + NADP+ + H2O <=> Agmatine + L-Aspartate 4-semialdehyde + NADPH + H+ (R13291, EC 1.5.1.55). Catalysed by carboxyaminopropylagmatine dehydrogenase: Dfer_2888.
* N1-[(S)-3-amino-3-carboxypropyl]agmatine <=> N1-(3-Aminopropyl)agmatine. N1-[(S)-3-amino-3-carboxypropyl]agmatine <=> N1-(3-Aminopropyl)agmatine + CO2 (R13284, EC 4.1.1.127). Catalysed by carboxyaminopropylagmatine decarboxylase: Dfer_1153.
* Propanoyl-CoA <=> (S)-Methylmalonyl-CoA. ATP + Propanoyl-CoA + HCO3- <=> ADP + Orthophosphate + (S)-Methylmalonyl-CoA (R01859, EC 6.4.1.3). Catalysed by propionyl-CoA carboxylase beta subunit: Dfer_2974.
* Prephenate <=> 3-(4-Hydroxyphenyl)pyruvate. Prephenate + NAD+ <=> 3-(4-Hydroxyphenyl)pyruvate + CO2 + NADH + H+ (R01728, EC 1.3.1.12). Catalysed by prephenate dehydrogenase: Dfer_3139.
* Isocitrate <=> Oxalosuccinate. Isocitrate + NADP+ <=> Oxalosuccinate + NADPH + H+ (R01899, EC 1.1.1.42). Catalysed by isocitrate dehydrogenase: Dfer_3730.
* Oxalosuccinate <=> 2-Oxoglutarate. Oxalosuccinate <=> 2-Oxoglutarate + CO2 (R00268, EC 1.1.1.42). Catalysed by isocitrate dehydrogenase: Dfer_3730.
* (S)-Malate <=> Oxaloacetate. (S)-Malate + Quinone <=> Oxaloacetate + Hydroquinone (R00361, EC 1.1.5.4). Catalysed by malate dehydrogenase (quinone): Dfer_4539.
* (S)-Malate <=> Fumarate. (S)-Malate <=> Fumarate + H2O (R01082, EC 4.2.1.2). Catalysed by fumarate hydratase, class II: Dfer_2816.
* D-Glucose 1-phosphate <=> ADP-glucose. ADP-glucose + H2O <=> AMP + D-Glucose 1-phosphate (R00951, EC 3.6.1.21). Catalysed by ADP-sugar diphosphatase: Dfer_1953.
* D-Glucose 1-phosphate <=> alpha-D-Glucose 6-phosphate (R00959, EC 5.4.2.2). Catalysed by phosphoglucomutase: Dfer_4939.
* alpha-D-Glucose 6-phosphate <=> beta-D-Glucose 6-phosphate (R02739, EC 5.3.1.9). Catalysed by glucose-6-phosphate isomerase: Dfer_1231.
* beta-D-Glucose 6-phosphate <=> D-Glucono-1,5-lactone 6-phosphate. beta-D-Glucose 6-phosphate + NADP+ <=> D-Glucono-1,5-lactone 6-phosphate + NADPH + H+ (R02736, EC 1.1.1.363, 1.1.1.49). Catalysed by glucose-6-phosphate 1-dehydrogenase: Dfer_5182.
* D-Glucono-1,5-lactone 6-phosphate <=> 6-Phospho-D-gluconate. D-Glucono-1,5-lactone 6-phosphate + H2O <=> 6-Phospho-D-gluconate (R02035, EC 3.1.1.31). Catalysed by 6-phosphogluconolactonase: Dfer_5183; 6-phosphogluconolactonase: Dfer_2435, Dfer_3105.
* 6-Phospho-D-gluconate <=> D-Ribulose 5-phosphate. 6-Phospho-D-gluconate + NADP+ <=> D-Ribulose 5-phosphate + CO2 + NADPH + H+ (R01528, EC 1.1.1.44). Catalysed by 6-phosphogluconate dehydrogenase: Dfer_5181.
* 6-Phospho-D-gluconate <=> D-Ribulose 5-phosphate. 6-Phospho-D-gluconate + NAD+ <=> D-Ribulose 5-phosphate + CO2 + NADH + H+ (R10221, EC 1.1.1.343). Catalysed by 6-phosphogluconate dehydrogenase: Dfer_5181.
* beta-D-Glucose 6-phosphate <=> D-Glucono-1,5-lactone 6-phosphate. beta-D-Glucose 6-phosphate + NAD+ <=> D-Glucono-1,5-lactone 6-phosphate + NADH + H+ (R10907, EC 1.1.1.363). Catalysed by glucose-6-phosphate 1-dehydrogenase: Dfer_5182.
* alpha-D-Glucose 6-phosphate <=> beta-D-Fructose 6-phosphate (R02740, EC 5.3.1.9). Catalysed by glucose-6-phosphate isomerase: Dfer_1231.
* alpha-D-Glucose 6-phosphate <=> D-Fructose 6-phosphate (R13199, EC 5.3.1.9). Catalysed by glucose-6-phosphate isomerase: Dfer_1231.
* D-Glucose 1-phosphate <=> D-Glucose 6-phosphate (R08639, EC 5.4.2.2). Catalysed by phosphoglucomutase: Dfer_4939.
* D-Glucose 6-phosphate <=> D-Glucose. ATP + D-Glucose <=> ADP + D-Glucose 6-phosphate (R00299, EC 2.7.1.2). Catalysed by glucokinase: Dfer_3960, Dfer_4328.
* D-Glucono-1,5-lactone <=> D-Gluconic acid. D-Glucono-1,5-lactone + H2O <=> D-Gluconic acid (R01519, EC 3.1.1.17). Catalysed by gluconolactonase: Dfer_2426, Dfer_4750, Dfer_4886.
* D-Gluconic acid <=> 6-Phospho-D-gluconate. ATP + D-Gluconic acid <=> ADP + 6-Phospho-D-gluconate (R01737, EC 2.7.1.12). Catalysed by gluconokinase: Dfer_4804.
* D-Glucose <=> D-Glucono-1,5-lactone. D-Glucose + Ubiquinone <=> D-Glucono-1,5-lactone + Ubiquinol (R06620, EC 1.1.5.2). Catalysed by quinoprotein glucose dehydrogenase: Dfer_0311, Dfer_1014, Dfer_1378, Dfer_1611, Dfer_4620, Dfer_4957.
* D-Glucose 6-phosphate <=> D-Fructose 6-phosphate (R00771, EC 5.3.1.9). Catalysed by glucose-6-phosphate isomerase: Dfer_1231.
* D-Glucose 6-phosphate <=> 1D-myo-Inositol 3-phosphate (R07324, EC 5.5.1.4). Catalysed by myo-inositol-1-phosphate synthase: Dfer_3127.
* 1D-myo-Inositol 3-phosphate <=> myo-Inositol. 1D-myo-Inositol 3-phosphate + H2O <=> myo-Inositol + Orthophosphate (R01187, EC 3.1.3.25). Catalysed by myo-inositol-1(or 4)-monophosphatase: Dfer_4997.
* myo-Inositol <=> 2,4,6/3,5-Pentahydroxycyclohexanone. myo-Inositol + NAD+ <=> 2,4,6/3,5-Pentahydroxycyclohexanone + NADH + H+ (R01183, EC 1.1.1.18). Catalysed by myo-inositol 2-dehydrogenase / D-chiro-inositol 1-dehydrogenase: Dfer_4066, Dfer_5698.
* Starch <=> D-Glucose 1-phosphate. Starch + Orthophosphate <=> Amylose + D-Glucose 1-phosphate (R02111, EC 2.4.1.1). Catalysed by glycogen phosphorylase: Dfer_3228.
* Starch <=> Maltose + Dextrin. Starch <=> Dextrin + Maltose (R02112, EC 3.2.1.1). Catalysed by alpha-amylase: Dfer_2425; maltose alpha-D-glucosyltransferase / alpha-amylase: Dfer_0152, Dfer_0624, Dfer_2083.
* Maltodextrin <=> Maltose. Maltodextrin + H2O <=> Maltose (R11262, EC 3.2.1.1). Catalysed by alpha-amylase: Dfer_2425; maltose alpha-D-glucosyltransferase / alpha-amylase: Dfer_0152, Dfer_0624, Dfer_2083.
* alpha,alpha-Trehalose <=> D-Glucose. alpha,alpha-Trehalose + H2O <=> 2 D-Glucose (R00010, EC 3.2.1.28). Catalysed by alpha,alpha-trehalase: Dfer_2671.
* L-Homoserine <=> O-Succinyl-L-homoserine. Succinyl-CoA + L-Homoserine <=> CoA + O-Succinyl-L-homoserine (R01777, EC 2.3.1.46). Catalysed by homoserine O-acetyltransferase/O-succinyltransferase: Dfer_2669.
* O-Succinyl-L-homoserine <=> Succinate + L-Cystathionine. O-Succinyl-L-homoserine + L-Cysteine <=> L-Cystathionine + Succinate (R03260, EC 2.5.1.48). Catalysed by cystathionine gamma-synthase: Dfer_3983.
* Succinate <=> Succinyl-CoA. ATP + Succinate + CoA <=> ADP + Orthophosphate + Succinyl-CoA (R00405, EC 6.2.1.5). Catalysed by succinyl-CoA synthetase alpha subunit: Dfer_2911; succinyl-CoA synthetase beta subunit: Dfer_2736.
* Succinate <=> Fumarate. Quinone + Succinate <=> Hydroquinone + Fumarate (R02164, EC 1.3.5.1). Catalysed by succinate dehydrogenase flavoprotein subunit: Dfer_3970; succinate dehydrogenase iron-sulfur subunit: Dfer_3971; succinate dehydrogenase cytochrome b subunit: Dfer_3969.
* Succinate <=> Succinyl-CoA. Succinyl-CoA + Acetate <=> Acetyl-CoA + Succinate (R10343, EC 2.8.3.18). Catalysed by succinyl-CoA:acetate CoA-transferase: Dfer_2213.
* L-Threonine <=> Glycine. L-Threonine <=> Glycine + Acetaldehyde (R00751, EC 4.1.2.48). Catalysed by threonine aldolase: Dfer_4745.
* L-Threonine <=> 2-Oxobutanoate. L-Threonine <=> 2-Oxobutanoate + Ammonia (R00996, EC 4.3.1.19). Catalysed by threonine dehydratase: Dfer_3678.
* Links Echinenone and 3'-Hydroxyechinenone. Echinenone + 2 Reduced ferredoxin + H+ + Oxygen <=> 3'-Hydroxyechinenone + 2 Oxidized ferredoxin + H2O (R07561, EC 1.14.15.24). Catalysed by beta-carotene 3-hydroxylase: Dfer_2033.
* Links 3'-Hydroxyechinenone and Adonixanthin. 3'-Hydroxyechinenone + 2 Reduced ferredoxin + H+ + Oxygen <=> Adonixanthin + 2 Oxidized ferredoxin + H2O (R07569, EC 1.14.15.24). Catalysed by beta-carotene 3-hydroxylase: Dfer_2033.
* Echinenone <=> 3-Hydroxyechinenone. Echinenone + 2 Reduced ferredoxin + H+ + Oxygen <=> 3-Hydroxyechinenone + 2 Oxidized ferredoxin + H2O (R07562, EC 1.14.15.24). Catalysed by beta-carotene 3-hydroxylase: Dfer_2033.
* 3-Hydroxyechinenone <=> Adonixanthin. 3-Hydroxyechinenone + 2 Reduced ferredoxin + H+ + Oxygen <=> Adonixanthin + 2 Oxidized ferredoxin + H2O (R07570, EC 1.14.15.24). Catalysed by beta-carotene 3-hydroxylase: Dfer_2033.
* Zeaxanthin <=> Zeaxanthin diglucoside. Zeaxanthin + 2 UDP-glucose <=> Zeaxanthin diglucoside + 2 UDP (R07574, EC 2.4.1.276). Catalysed by zeaxanthin glucosyltransferase: Dfer_5248.
* Penicillin <=> 6-Aminopenicillanate. Penicillin + H2O <=> Carboxylate + 6-Aminopenicillanate (R02170, EC 3.5.1.11). Catalysed by penicillin G amidase: Dfer_3975.
* Fe-coproporphyrin III <=> Coproporphyrin III. Fe-coproporphyrin III + 2 H+ <=> Coproporphyrin III + Fe2+ (R11329, EC 4.99.1.9). Catalysed by protoporphyrin/coproporphyrin ferrochelatase: Dfer_4417.
* Aminofructose 6-phosphate <=> Iminoerythrose 4-phosphate. Aminofructose 6-phosphate + D-Ribose 5-phosphate <=> Iminoerythrose 4-phosphate + Sedoheptulose 7-phosphate (R06590, EC 2.2.1.1). Catalysed by transketolase: Dfer_2126, Dfer_2127, Dfer_2935, Dfer_2936, Dfer_5103, Dfer_5105.
* AMP <=> ADP. ATP + AMP <=> 2 ADP (R00127, EC 2.7.4.3). Catalysed by adenylate kinase: Dfer_4092.
* IMP <=> 1-(5'-Phosphoribosyl)-5-formamido-4-imidazolecarboxamide. IMP + H2O <=> 1-(5'-Phosphoribosyl)-5-formamido-4-imidazolecarboxamide (R01127, EC 3.5.4.10). Catalysed by phosphoribosylaminoimidazolecarboxamide formyltransferase / IMP cyclohydrolase: Dfer_3074.
* IMP <=> Xanthosine 5'-phosphate. IMP + NAD+ + H2O <=> Xanthosine 5'-phosphate + NADH + H+ (R01130, EC 1.1.1.205). Catalysed by IMP dehydrogenase: Dfer_4441.
* Xanthosine 5'-phosphate <=> Xanthine. Xanthosine 5'-phosphate + Diphosphate <=> Xanthine + 5-Phospho-alpha-D-ribose 1-diphosphate (R02142, EC 2.4.2.8). Catalysed by hypoxanthine phosphoribosyltransferase: Dfer_3743.
* Xanthosine 5'-phosphate <=> Xanthosine. Xanthosine 5'-phosphate + H2O <=> Xanthosine + Orthophosphate (R02719, EC 3.1.3.5). Catalysed by 5'-nucleotidase: Dfer_0324, Dfer_4657; 5'/3'-nucleotidase: Dfer_0405, Dfer_0474.
* L-Asparagine <=> L-Aspartate. L-Asparagine + H2O <=> L-Aspartate + Ammonia (R00485, EC 3.5.1.1). Catalysed by L-asparaginase: Dfer_5475; L-asparaginase / beta-aspartyl-peptidase: Dfer_0246, Dfer_0516.
* Sulfate <=> Adenylyl sulfate. ATP + Sulfate <=> Diphosphate + Adenylyl sulfate (R00529, EC 2.7.7.4). Catalysed by sulfate adenylyltransferase subunit 1: Dfer_2617; sulfate adenylyltransferase subunit 2: Dfer_2616.
* L-Asparagine <=> L-Aspartate. ATP + L-Aspartate + L-Glutamine + H2O <=> AMP + Diphosphate + L-Asparagine + L-Glutamate (R00578, EC 6.3.5.4). Catalysed by asparagine synthase (glutamine-hydrolysing): Dfer_4543.
* N-Acetylornithine <=> L-Ornithine. N-Acetylornithine + H2O <=> Acetate + L-Ornithine (R00669, EC 3.5.1.16). Catalysed by acetylornithine deacetylase: Dfer_4431.
* Ethanol <=> Acetaldehyde. Ethanol + NADP+ <=> Acetaldehyde + NADPH + H+ (R00746, EC 1.1.1.2). Catalysed by alcohol dehydrogenase (NADP+): Dfer_0765.
* 5-Phosphoribosylamine <=> 5-Phospho-alpha-D-ribose 1-diphosphate. 5-Phosphoribosylamine + Diphosphate + L-Glutamate <=> L-Glutamine + 5-Phospho-alpha-D-ribose 1-diphosphate + H2O (R01072, EC 2.4.2.14). Catalysed by amidophosphoribosyltransferase: Dfer_4043.
* L-Leucine <=> 4-Methyl-2-oxopentanoate. L-Leucine + 2-Oxoglutarate <=> 4-Methyl-2-oxopentanoate + L-Glutamate (R01090, EC 2.6.1.42). Catalysed by branched-chain amino acid aminotransferase: Dfer_3303.
* alpha-D-Glucose <=> beta-D-Glucose (R01602, EC 5.1.3.3). Catalysed by aldose 1-epimerase: Dfer_2820, Dfer_5039.
* beta-D-Glucose <=> beta-D-Glucose 6-phosphate. ATP + beta-D-Glucose <=> ADP + beta-D-Glucose 6-phosphate (R01600, EC 2.7.1.2). Catalysed by glucokinase: Dfer_3960, Dfer_4328.
* alpha-D-Glucose <=> alpha-D-Glucose 6-phosphate. ATP + alpha-D-Glucose <=> ADP + alpha-D-Glucose 6-phosphate (R01786, EC 2.7.1.2). Catalysed by glucokinase: Dfer_3960, Dfer_4328.
* N-Acetylornithine <=> N-Acetyl-L-glutamate 5-semialdehyde. N-Acetylornithine + 2-Oxoglutarate <=> N-Acetyl-L-glutamate 5-semialdehyde + L-Glutamate (R02283, EC 2.6.1.11). Catalysed by acetylornithine/N-succinyldiaminopimelate aminotransferase: Dfer_4419.
* Bilirubin beta-diglucuronide <=> D-Urobilinogen. Bilirubin beta-diglucuronide + 2 H2O + 3 Reduced acceptor <=> D-Urobilinogen + 2 D-Glucuronate + 3 Acceptor (R04979, EC 3.2.1.31). Catalysed by beta-glucuronidase: Dfer_2609.
* Prunasin <=> Mandelonitrile. Prunasin + H2O <=> Mandelonitrile + D-Glucose (R02558, EC 3.2.1.21). Catalysed by beta-glucosidase: Dfer_4868.
* Prunasin <=> Amygdalin. Prunasin + D-Glucose <=> Amygdalin + H2O (R02985, EC 3.2.1.21). Catalysed by beta-glucosidase: Dfer_4868.
* (S,S)-Butane-2,3-diol <=> (S)-Acetoin. (S,S)-Butane-2,3-diol + NAD+ <=> (S)-Acetoin + NADH + H+ (R03707, EC 1.1.1.76). Catalysed by meso-butanediol dehydrogenase / (S,S)-butanediol dehydrogenase / diacetyl reductase: Dfer_1861.
* 5-Phosphoribosylamine <=> 5'-Phosphoribosylglycinamide. ATP + 5-Phosphoribosylamine + Glycine <=> ADP + Orthophosphate + 5'-Phosphoribosylglycinamide (R04144, EC 6.3.4.13). Catalysed by phosphoribosylamine---glycine ligase: Dfer_3601.
* 5'-Phosphoribosylglycinamide <=> 5'-Phosphoribosyl-N-formylglycinamide. 10-Formyltetrahydrofolate + 5'-Phosphoribosylglycinamide <=> Tetrahydrofolate + 5'-Phosphoribosyl-N-formylglycinamide (R04325, EC 2.1.2.2). Catalysed by phosphoribosylglycinamide formyltransferase 1: Dfer_2482.
* 5'-Phosphoribosyl-N-formylglycinamide <=> 2-(Formamido)-N1-(5'-phosphoribosyl)acetamidine. ATP + 5'-Phosphoribosyl-N-formylglycinamide + L-Glutamine + H2O <=> ADP + Orthophosphate + 2-(Formamido)-N1-(5'-phosphoribosyl)acetamidine + L-Glutamate (R04463, EC 6.3.5.3). Catalysed by phosphoribosylformylglycinamidine synthase: Dfer_0116.
* 2-(Formamido)-N1-(5'-phosphoribosyl)acetamidine <=> Aminoimidazole ribotide. ATP + 2-(Formamido)-N1-(5'-phosphoribosyl)acetamidine <=> ADP + Orthophosphate + Aminoimidazole ribotide (R04208, EC 6.3.3.1). Catalysed by phosphoribosylformylglycinamidine cyclo-ligase: Dfer_4180.
* Aminoimidazole ribotide <=> 5-Carboxyamino-1-(5-phospho-D-ribosyl)imidazole. ATP + Aminoimidazole ribotide + HCO3- <=> ADP + Orthophosphate + 5-Carboxyamino-1-(5-phospho-D-ribosyl)imidazole (R07404, EC 6.3.4.18). Catalysed by 5-(carboxyamino)imidazole ribonucleotide synthase: Dfer_5765.
* 5-Carboxyamino-1-(5-phospho-D-ribosyl)imidazole <=> 1-(5-Phospho-D-ribosyl)-5-amino-4-imidazolecarboxylate (R07405, EC 5.4.99.18). Catalysed by 5-(carboxyamino)imidazole ribonucleotide mutase: Dfer_5764.
* 1-(5-Phospho-D-ribosyl)-5-amino-4-imidazolecarboxylate <=> 1-(5'-Phosphoribosyl)-5-amino-4-(N-succinocarboxamide)-imidazole. ATP + 1-(5-Phospho-D-ribosyl)-5-amino-4-imidazolecarboxylate + L-Aspartate <=> ADP + Orthophosphate + 1-(5'-Phosphoribosyl)-5-amino-4-(N-succinocarboxamide)-imidazole (R04591, EC 6.3.2.6). Catalysed by phosphoribosylaminoimidazole-succinocarboxamide synthase: Dfer_5481.
* 1-(5'-Phosphoribosyl)-5-amino-4-(N-succinocarboxamide)-imidazole <=> 1-(5'-Phosphoribosyl)-5-amino-4-imidazolecarboxamide. 1-(5'-Phosphoribosyl)-5-amino-4-(N-succinocarboxamide)-imidazole <=> Fumarate + 1-(5'-Phosphoribosyl)-5-amino-4-imidazolecarboxamide (R04559, EC 4.3.2.2). Catalysed by adenylosuccinate lyase: Dfer_3540.
* 1-(5'-Phosphoribosyl)-5-amino-4-imidazolecarboxamide <=> 1-(5'-Phosphoribosyl)-5-formamido-4-imidazolecarboxamide. 10-Formyltetrahydrofolate + 1-(5'-Phosphoribosyl)-5-amino-4-imidazolecarboxamide <=> Tetrahydrofolate + 1-(5'-Phosphoribosyl)-5-formamido-4-imidazolecarboxamide (R04560, EC 2.1.2.3). Catalysed by phosphoribosylaminoimidazolecarboxamide formyltransferase / IMP cyclohydrolase: Dfer_3074.
* 2-Octaprenyl-6-methoxy-1,4-benzoquinone <=> 2-Octaprenyl-3-methyl-6-methoxy-1,4-benzoquinone. 2-Octaprenyl-6-methoxy-1,4-benzoquinone + S-Adenosyl-L-methionine <=> 2-Octaprenyl-3-methyl-6-methoxy-1,4-benzoquinone + S-Adenosyl-L-homocysteine (R04990). Catalysed by demethylmenaquinone methyltransferase / 2-methoxy-6-polyprenyl-1,4-benzoquinol methylase: Dfer_4023.
* meso-2,3-Butanediol <=> (R)-Acetoin. meso-2,3-Butanediol + NAD+ <=> (R)-Acetoin + NADH + H+ (R10505, EC 1.1.1.-). Catalysed by meso-butanediol dehydrogenase / (S,S)-butanediol dehydrogenase / diacetyl reductase: Dfer_1861.
* UDP-glucose <=> D-Glucose 1-phosphate. UTP + D-Glucose 1-phosphate <=> Diphosphate + UDP-glucose (R00289, EC 2.7.7.9). Catalysed by UTP--glucose-1-phosphate uridylyltransferase: Dfer_4625.
* UDP-glucose <=> Amylose. UDP-glucose + Amylose <=> UDP + Amylose (R00292, EC 2.4.1.11). Catalysed by glycogen synthase: Dfer_3735.
* D-Fructose <=> D-Fructose 6-phosphate. ATP + D-Fructose <=> ADP + D-Fructose 6-phosphate (R00760, EC 2.7.1.4). Catalysed by fructokinase: Dfer_1600, Dfer_5716.
* Sucrose <=> D-Fructose. Sucrose + H2O <=> D-Fructose + D-Glucose (R00801, EC 3.2.1.20). Catalysed by alpha-glucosidase: Dfer_0107, Dfer_1312.
* UDP-glucose <=> alpha,alpha'-Trehalose 6-phosphate. UDP-glucose + alpha-D-Glucose 6-phosphate <=> UDP + alpha,alpha'-Trehalose 6-phosphate (R02737, EC 2.4.1.15). Catalysed by trehalose 6-phosphate synthase/phosphatase: Dfer_1021.
* alpha,alpha'-Trehalose 6-phosphate <=> alpha,alpha-Trehalose. alpha,alpha'-Trehalose 6-phosphate + H2O <=> alpha,alpha-Trehalose + Orthophosphate (R02778, EC 3.1.3.12). Catalysed by trehalose 6-phosphate synthase/phosphatase: Dfer_1021.
* Prephytoene diphosphate <=> all-trans-Phytoene + Diphosphate (R07270, EC 2.5.1.32). Catalysed by 15-cis-phytoene synthase: Dfer_2031.
* Enzyme N6-(dihydrolipoyl)lysine + NAD+ <=> Enzyme N6-(lipoyl)lysine + NADH + H+ (R07618, EC 1.8.1.4). Catalysed by dihydrolipoyl dehydrogenase: Dfer_3995.

Other genes on the map
* Dfer_4152: fatty acid/phospholipid synthesis protein PlsX [K03621; EC 2.3.1.274]
* Dfer_2623: Nitrilase/cyanide hydratase and apolipoprotein N-acyltransferase [K12251; EC 3.5.1.53]
* Dfer_4738: ASPIC/UnbV domain protein [K21162]
* Dfer_4979: secreted protein containing FG-GAP repeats [K21162]

Modules complete in this genome
* Lysine biosynthesis, DAP aminotransferase pathway, aspartate => lysine (M00527)
* Valine/isoleucine biosynthesis, pyruvate => valine / 2-oxobutanoate => isoleucine (M00019)
* Tryptophan biosynthesis, chorismate => tryptophan (M00023)
* Riboflavin biosynthesis, plants and bacteria, GTP => riboflavin/FMN/FAD (M00125)
* C10-C20 isoprenoid biosynthesis, bacteria (M00364)
* Histidine biosynthesis, PRPP => histidine (M00026)
* Pantothenate biosynthesis, valine/L-aspartate => pantothenate (M00119)
* Threonine biosynthesis, aspartate => homoserine => threonine (M00018)
* Heme biosynthesis, plants and bacteria, glutamate => heme (M00121)
* C5 isoprenoid biosynthesis, non-mevalonate pathway (M00096)
* Lycopene biosynthesis, geranylgeranyl-PP => lycopene (M00097)
* Leucine biosynthesis, 2-oxoisovalerate => 2-oxoisocaproate (M00432)
* dTDP-L-Rha biosynthesis, Glc-1P => dTDP-L-Rha (M00793)
